Gut microbiome atlas model msp_0312: Ascorbate and aldarate metabolism
Organism: Firmicutes bacterium CAG:110 (metagenomic species pangenome msp_0312)
4 reactions.
The model file names no subsystems; reactions are grouped by the subsystem or pathway that their identifiers have in BiGG, VMH, KEGG or MetaCyc, so a group may be only a fragment of its pathway.

1. 5-Dehydro-4-deoxy-D-glucarate tartronate-semialdehyde-lyase (rxn01990), EC 4.1.2.20
   5-Dehydro-4-deoxy-D-glucarate <-> Pyruvate + Tartronate semialdehyde  (cytosol)

2. rxn02346, EC 4.1.2.20
   Pyruvate + Tartronate semialdehyde <-> 2-Dehydro-3-deoxy-D-glucarate  (cytosol)

3. rxn07489, EC 3.1.3.-
   H2O + L-Galactose 1-phosphate -> Phosphate + H+ + L-Galactose  (cytosol)

4. L-ascorbate 6-phosphate lactonase (rxn07492), EC 3.1.1.-
   H2O + L-Ascorbate 6-phosphate -> 3-keto-L-gulonate-6-phosphate  (cytosol)